Cardiolipin Biosynthesis CL(22:5(4Z,7Z,10Z,13Z,16Z)/20:2(11Z,14Z)/16:1(9Z)/18:0) (SMP0247384)

Organism: Homo sapiens
Category: Metabolite Pathway / Metabolic

Reactions among these elements
1. Dihydroxyacetone phosphate + NADH => Glycerol 3-phosphate + NAD; catalysed by Glycerol-3-phosphate dehydrogenase [NAD(+)], cytoplasmic (GPD1)
2. Osbondoyl-CoA + Glycerol 3-phosphate => Coenzyme A + LysoPA(22:5(4Z,7Z,10Z,13Z,16Z)/0:0); catalysed by Glycerol-3-phosphate acyltransferase (GPAM)

Proteins
Glycerol-3-phosphate dehydrogenase [NAD(+)], cytoplasmic (GPD1, P21695); 1-Acyl-sn-glycerol-3-phosphate acyltransferase epsilon (AGPAT5, Q9NUQ2); Phosphatidate cytidylyltransferase 2 (CDS2, O95674); CDP-diacylglycerol--glycerol-3-phosphate 3-phosphatidyltransferase, mitochondrial (PGS1, Q32NB8); Phosphatidylglycerophosphatase and protein-tyrosine phosphatase 1 (PTPMT1, Q8WUK0); Cardiolipin synthase (CRLS1, Q9UJA2); Glycerol-3-phosphate acyltransferase

Genes in the diagram
GPAM

Metabolites
CDP-DG(16:1(9Z)/18:0); Coenzyme A; Cytidine monophosphate; Cytidine triphosphate; Dihydroxyacetone phosphate; Eicosadienoyl-CoA; Glycerol 3-phosphate; Hydrogen Ion; LysoPA(22:5(4Z,7Z,10Z,13Z,16Z)/0:0); NAD; NADH; Osbondoyl-CoA; PA(22:5(4Z,7Z,10Z,13Z,16Z)/20:2(11Z,14Z)); PG(16:0/16:0); Phosphate; Pyrophosphate; Water

Summary
Cardiolipin (CL) is an important component of the inner mitochondrial membrane where it constitutes about 20% of the total lipid composition. It is essential for the optimal function of numerous enzymes that are involved in mitochondrial energy metabolism (Wikipedia). Cardiolipin biosynthesis occurs mainly in the mitochondria, but there also exists an alternative synthesis route for CDP-diacylglycerol that takes place in the endoplasmic reticulum. This second route may supplement this pathway. All membrane-localized enzymes are coloured dark green in the image. First, dihydroxyacetone phosphate (or glycerone phosphate) from glycolysis is used by the cytosolic enzyme glycerol-3-phosphate dehydrogenase [NAD(+)] to synthesize sn-glycerol 3-phosphate. Second, the mitochondrial outer membrane enzyme glycerol-3-phosphate acyltransferase esterifies an acyl-group to the sn-1 position of sn-glycerol 3-phosphate to form 1-acyl-sn-glycerol 3-phosphate (lysophosphatidic acid or LPA). Third, the enzyme 1-acyl-sn-glycerol-3-phosphate acyltransferase converts LPA into phosphatidic acid (PA or 1,2-diacyl-sn-glycerol 3-phosphate) by esterifying an acyl-group to the sn-2 position of the glycerol backbone. PA is then transferred to the inner mitochondrial membrane to continue cardiolipin synthesis. Fourth, magnesium-dependent phosphatidate cytidylyltransferase catalyzes the conversion of PA into CDP-diacylglycerol. Fifth, CDP-diacylglycerol--glycerol-3-phosphate 3-phosphatidyltransferase synthesizes phosphatidylglycerophosphate (PGP). Sixth, phosphatidylglycerophosphatase and protein-tyrosine phosphatase dephosphorylates PGP to form phosphatidylglycerol (PG). Last, cardiolipin synthase catalyzes the synthesis of cardiolipin by transferring a phosphatidyl group from a second CDP-diacylglycerol to PG. It requires a divalent metal cation cofactor.

References
PMID 16678169, PMID 21173190, PMID 22409430, PMID 18238778, PMID 24549054, PMID 7772607, PMID 14702039, PMID 17974005